One subsystem of human (SysBioChalmers/EnzymeConstrained_humanModels), a genome-scale metabolic model of Homo sapiens: 12 reactions and 15 genes.

reaction | equation | compartment | EC | gene rule | PMID
Very-Long-Chain 3-Oxoacyl Coenzyme A Synthase | heptadecanoyl-CoA + malonyl-CoA -> 3-oxononadecanoyl-CoA + CO2 + CoA | cytosol | 2.3.1.199 | (ELOVL5) or (ELOVL1) or (ELOVL4) or (ELOVL3) or (ELOVL7) or (ELOVL6) or (ELOVL2) | -
Very-Long-Chain 3-Oxoacyl Coenzyme A Reductase | 3-oxononadecanoyl-CoA + H+ + NADPH -> 3-hydroxynonadecanoyl-CoA + NADP+ | cytosol | 1.1.1.330 | HSD17B12 | -
Very-Long-Chain (3R)-3-Hydroxyacyl Coenzyme A Dehydratase | 3-hydroxynonadecanoyl-CoA -> (2E)-nonadecenoyl-CoA + H2O | cytosol | 4.2.1.134 | (HACD3) or (HIGD2A) or (HACD1) or (HACD4) or (HACD2) | -
Very-Long-Chain Enoyl Coenzyme A Reductase | (2E)-nonadecenoyl-CoA + H+ + NADPH -> NADP+ + nonadecanoyl-CoA | cytosol | 1.3.1.93 | (TECR) or (TECRL) | -
Very-Long-Chain 3-Oxoacyl Coenzyme A Synthase | malonyl-CoA + nonadecanoyl-CoA -> 3-oxoheneicosanoyl-CoA + CO2 + CoA | cytosol | 2.3.1.199 | (ELOVL5) or (ELOVL1) or (ELOVL4) or (ELOVL3) or (ELOVL7) or (ELOVL6) or (ELOVL2) | -
Very-Long-Chain 3-Oxoacyl Coenzyme A Reductase | 3-oxoheneicosanoyl-CoA + H+ + NADPH -> 3-hydroxyheneicosanoyl-CoA + NADP+ | cytosol | 1.1.1.330 | HSD17B12 | -
Very-Long-Chain (3R)-3-Hydroxyacyl Coenzyme A Dehydratase | 3-hydroxyheneicosanoyl-CoA -> (2E)-heneicosenoyl-CoA + H2O | cytosol | 4.2.1.134 | (HACD3) or (HIGD2A) or (HACD1) or (HACD4) or (HACD2) | -
Very-Long-Chain Enoyl Coenzyme A Reductase | (2E)-heneicosenoyl-CoA + H+ + NADPH -> heneicosanoyl-CoA + NADP+ | cytosol | 1.3.1.93 | (TECR) or (TECRL) | -
Very-Long-Chain 3-Oxoacyl Coenzyme A Synthase | heneicosanoyl-CoA + malonyl-CoA -> 3-oxotricosanoyl-CoA + CO2 + CoA | cytosol | 2.3.1.199 | (ELOVL5) or (ELOVL1) or (ELOVL4) or (ELOVL3) or (ELOVL7) or (ELOVL6) or (ELOVL2) | -
Very-Long-Chain 3-Oxoacyl Coenzyme A Reductase | 3-oxotricosanoyl-CoA + H+ + NADPH -> 3-hydroxytricosanoyl-CoA + NADP+ | cytosol | 1.1.1.330 | HSD17B12 | -
Very-Long-Chain (3R)-3-Hydroxyacyl Coenzyme A Dehydratase | 3-hydroxytricosanoyl-CoA -> (2E)-tricosenoyl-CoA + H2O | cytosol | 4.2.1.134 | (HACD3) or (HIGD2A) or (HACD1) or (HACD4) or (HACD2) | -
Very-Long-Chain Enoyl Coenzyme A Reductase | (2E)-tricosenoyl-CoA + H+ + NADPH -> NADP+ + tricosanoyl-CoA | cytosol | 1.3.1.93 | TECR | -

Subsystem: Fatty acid elongation (odd-chain)